A KEGG organism pathway
Organism: Pectobacterium carotovorum subsp. carotovorum PC1 (Prokaryotes > Bacteria > Enterobacteria > Pectobacterium)
Genes are placed on KEGG's reference pathway by orthology. The organism may not use every step.

## Genes
* PC1_0205: DNA-directed RNA polymerase, beta subunit [K03043; EC 2.7.7.6]
* PC1_0206: DNA-directed RNA polymerase, beta' subunit [K03046; EC 2.7.7.6]
* PC1_3797: DNA-directed RNA polymerase, alpha subunit [K03040; EC 2.7.7.6]
* PC1_4210: DNA-directed RNA polymerase, omega subunit [K03060; EC 2.7.7.6]

Name of this pathway: RNA polymerase - Pectobacterium carotovorum subsp. carotovorum PC1
KEGG pathway pct03020
Class: Genetic Information Processing > Transcription
